A KEGG organism pathway
Organism: Rhizobium sp. S41 (Prokaryotes > Bacteria > Alphaproteobacteria > Rhizobium) (part 3 of 3)
Genes are placed on KEGG's reference pathway by orthology. The organism may not use every step.

Further reactions
ADP <=> ATP. ATP + NDP <=> ADP + Nucleoside triphosphate (R00331, EC 2.7.4.6). Catalysed by nucleoside-diphosphate kinase: BA939_00485.
L-Glutamate 5-semialdehyde <=> L-Glutamyl 5-phosphate. L-Glutamate 5-semialdehyde + Orthophosphate + NADP+ <=> L-Glutamyl 5-phosphate + NADPH + H+ (R03313, EC 1.2.1.41). Catalysed by glutamate-5-semialdehyde dehydrogenase: BA939_08470.
N-Acetyl-L-glutamate 5-semialdehyde <=> N-Acetyl-L-glutamate 5-phosphate. N-Acetyl-L-glutamate 5-semialdehyde + Orthophosphate + NADP+ <=> N-Acetyl-L-glutamate 5-phosphate + NADPH + H+ (R03443, EC 1.2.1.38). Catalysed by N-acetyl-gamma-glutamyl-phosphate reductase: BA939_01040.
L-Ornithine <=> Putrescine. L-Ornithine <=> Putrescine + CO2 (R00670, EC 4.1.1.17). Catalysed by ornithine decarboxylase: BA939_26120.
sn-Glycerol 3-phosphate <=> Glycerone phosphate. sn-Glycerol 3-phosphate + NAD+ <=> Glycerone phosphate + NADH + H+ (R00842, EC 1.1.1.94). Catalysed by glycerol-3-phosphate dehydrogenase (NAD(P)+): BA939_07840.
sn-Glycerol 3-phosphate <=> Glycerone phosphate. sn-Glycerol 3-phosphate + NADP+ <=> Glycerone phosphate + NADPH + H+ (R00844, EC 1.1.1.94). Catalysed by glycerol-3-phosphate dehydrogenase (NAD(P)+): BA939_07840.
sn-Glycerol 3-phosphate <=> Glycerone phosphate. sn-Glycerol 3-phosphate + FAD <=> Glycerone phosphate + FADH2 (R00848, EC 1.1.5.3). Catalysed by glycerol-3-phosphate dehydrogenase: BA939_21550, BA939_21655, BA939_24195, BA939_25055.
sn-Glycerol 3-phosphate <=> 1-Acyl-sn-glycerol 3-phosphate. Acyl phosphate + sn-Glycerol 3-phosphate <=> 1-Acyl-sn-glycerol 3-phosphate + Orthophosphate (R12241, EC 2.3.1.275). Catalysed by acyl phosphate:glycerol-3-phosphate acyltransferase: BA939_01320.
D-Ribulose 5-phosphate <=> D-Xylulose 5-phosphate (R01529, EC 5.1.3.1). Catalysed by ribulose-phosphate 3-epimerase: BA939_03860.
2-Polyprenyl-6-methoxyphenol <=> 2-Polyprenyl-6-methoxy-1,4-benzoquinone. 2-Polyprenyl-6-methoxyphenol + Oxygen <=> 2-Polyprenyl-6-methoxy-1,4-benzoquinone + H2O (R08773, EC 1.14.13.-). Catalysed by 2-octaprenyl-6-methoxyphenol hydroxylase: BA939_03650, BA939_08345.
2-Polyprenyl-6-methoxy-1,4-benzoquinone <=> 2-Polyprenyl-3-methyl-6-methoxy-1,4-benzoquinone. 2-Polyprenyl-6-methoxy-1,4-benzoquinone + S-Adenosyl-L-methionine <=> 2-Polyprenyl-3-methyl-6-methoxy-1,4-benzoquinone + S-Adenosyl-L-homocysteine (R08774). Catalysed by demethylmenaquinone methyltransferase / 2-methoxy-6-polyprenyl-1,4-benzoquinol methylase: BA939_10280.
2-Polyprenyl-3-methyl-6-methoxy-1,4-benzoquinone <=> 2-Polyprenyl-3-methyl-5-hydroxy-6-methoxy-1,4-benzoquinone. 2-Polyprenyl-3-methyl-6-methoxy-1,4-benzoquinone + Reduced acceptor + Oxygen <=> 2-Polyprenyl-3-methyl-5-hydroxy-6-methoxy-1,4-benzoquinone + Acceptor + H2O (R08775, EC 1.14.13.-). Catalysed by 3-demethoxyubiquinol 3-hydroxylase: BA939_12955.
D-Fructose 1,6-bisphosphate <=> Glycerone phosphate + D-Glyceraldehyde 3-phosphate (R01068, EC 4.1.2.13). Catalysed by fructose-bisphosphate aldolase, class I: BA939_23320.
D-Glyceraldehyde 3-phosphate <=> Glycerone phosphate (R01015, EC 5.3.1.1). Catalysed by triosephosphate isomerase (TIM): BA939_02760.
D-Glyceraldehyde 3-phosphate <=> 3-Phospho-D-glyceroyl phosphate. D-Glyceraldehyde 3-phosphate + Orthophosphate + NAD+ <=> 3-Phospho-D-glyceroyl phosphate + NADH + H+ (R01061, EC 1.2.1.12). Catalysed by glyceraldehyde 3-phosphate dehydrogenase (phosphorylating): BA939_23335.
D-Glyceraldehyde 3-phosphate + D-Fructose 6-phosphate <=> D-Erythrose 4-phosphate + D-Xylulose 5-phosphate. D-Fructose 6-phosphate + D-Glyceraldehyde 3-phosphate <=> D-Erythrose 4-phosphate + D-Xylulose 5-phosphate (R01067, EC 2.2.1.1). Catalysed by transketolase: BA939_23340.
D-Glyceraldehyde 3-phosphate + Sedoheptulose 7-phosphate <=> D-Xylulose 5-phosphate + D-Ribose 5-phosphate. Sedoheptulose 7-phosphate + D-Glyceraldehyde 3-phosphate <=> D-Ribose 5-phosphate + D-Xylulose 5-phosphate (R01641, EC 2.2.1.1). Catalysed by transketolase: BA939_23340.
D-Ribose 5-phosphate <=> 5-Phospho-alpha-D-ribose 1-diphosphate. ATP + D-Ribose 5-phosphate <=> AMP + 5-Phospho-alpha-D-ribose 1-diphosphate (R01049, EC 2.7.6.1). Catalysed by ribose-phosphate pyrophosphokinase: BA939_05505, BA939_12540.
D-Ribose 5-phosphate <=> D-Ribulose 5-phosphate (R01056, EC 5.3.1.6). Catalysed by ribose 5-phosphate isomerase A: BA939_02725.
D-Glyceraldehyde 3-phosphate + Sedoheptulose 7-phosphate <=> D-Erythrose 4-phosphate + D-Fructose 6-phosphate. Sedoheptulose 7-phosphate + D-Glyceraldehyde 3-phosphate <=> D-Erythrose 4-phosphate + D-Fructose 6-phosphate (R08575, EC 2.2.1.2). Catalysed by transaldolase: BA939_25570.
D-Fructose 6-phosphate <=> D-Fructose 1,6-bisphosphate. Diphosphate + D-Fructose 6-phosphate <=> Orthophosphate + D-Fructose 1,6-bisphosphate (R00764, EC 2.7.1.90). Catalysed by diphosphate-dependent phosphofructokinase: BA939_05040.
2-Oxoadipate <=> Glutaryl-CoA. 2-Oxoadipate + CoA + NAD+ <=> Glutaryl-CoA + CO2 + NADH + H+ (R01933, EC 1.2.1.-). Catalysed by dihydrolipoyl dehydrogenase: BA939_01775, BA939_07755; 2-oxoglutarate dehydrogenase E2 component (dihydrolipoamide succinyltransferase): BA939_07770.
Glutaryl-CoA <=> Crotonoyl-CoA. Glutaryl-CoA + Electron-transferring flavoprotein <=> Crotonoyl-CoA + Reduced electron-transferring flavoprotein + CO2 (R02488, EC 1.3.8.6). Catalysed by glutaryl-CoA dehydrogenase: BA939_25350.
Deacetylcephalosporin C <=> Cephalosporin C. Cephalosporin C + H2O <=> Deacetylcephalosporin C + Acetate (R03062, EC 3.1.1.41). Catalysed by cephalosporin-C deacetylase: BA939_10680.
Indole <=> L-Tryptophan. L-Serine + Indole <=> L-Tryptophan + H2O (R00674, EC 4.2.1.20). Catalysed by tryptophan synthase alpha chain: BA939_08840; tryptophan synthase beta chain: BA939_08835.
Shikimate <=> 3-Dehydroshikimate. Shikimate + PQQ <=> 3-Dehydroshikimate + PQQH2 (R02415, EC 1.1.5.8). Catalysed by quinate dehydrogenase (quinone): BA939_18740.
L-Arginine <=> Urea + L-Ornithine. L-Arginine + H2O <=> L-Ornithine + Urea (R00551, EC 3.5.3.1). Catalysed by arginase: BA939_21040.
L-Arginine <=> L-Citrulline. L-Arginine + H2O <=> L-Citrulline + Ammonia (R00552, EC 3.5.3.6). Catalysed by arginine deiminase: BA939_14890.
Agmatine <=> Putrescine. Agmatine + H2O <=> Putrescine + Urea (R01157, EC 3.5.3.11). Catalysed by agmatinase: BA939_01045.
Propanoyl-CoA <=> (S)-Methylmalonyl-CoA. ATP + Propanoyl-CoA + HCO3- <=> ADP + Orthophosphate + (S)-Methylmalonyl-CoA (R01859, EC 6.4.1.3). Catalysed by propionyl-CoA carboxylase alpha subunit: BA939_24180; propionyl-CoA carboxylase beta subunit: BA939_24165; acetyl-CoA/propionyl-CoA/long-chain acyl-CoA carboxylase, biotin carboxylase, biotin carboxyl carrier protein: BA939_21735.
Prephenate <=> 3-(4-Hydroxyphenyl)pyruvate. Prephenate + NAD+ <=> 3-(4-Hydroxyphenyl)pyruvate + CO2 + NADH + H+ (R01728, EC 1.3.1.12). Catalysed by cyclohexadieny/prephenate dehydrogenase: BA939_24030.
Isocitrate <=> Oxalosuccinate. Isocitrate + NADP+ <=> Oxalosuccinate + NADPH + H+ (R01899, EC 1.1.1.42). Catalysed by isocitrate dehydrogenase: BA939_04040.
Oxalosuccinate <=> 2-Oxoglutarate. Oxalosuccinate <=> 2-Oxoglutarate + CO2 (R00268, EC 1.1.1.42). Catalysed by isocitrate dehydrogenase: BA939_04040.
(S)-Malate <=> Oxaloacetate. (S)-Malate + Quinone <=> Oxaloacetate + Hydroquinone (R00361, EC 1.1.5.4). Catalysed by malate dehydrogenase (quinone): BA939_12990.
(S)-Malate <=> Fumarate. (S)-Malate <=> Fumarate + H2O (R01082, EC 4.2.1.2). Catalysed by fumarate hydratase, class II: BA939_02740.
D-Glucose 1-phosphate <=> alpha-D-Glucose 6-phosphate (R00959, EC 5.4.2.2). Catalysed by phosphoglucomutase: BA939_20725.
alpha-D-Glucose 6-phosphate <=> beta-D-Glucose 6-phosphate (R02739, EC 5.3.1.9). Catalysed by glucose-6-phosphate isomerase: BA939_10695.
beta-D-Glucose 6-phosphate <=> D-Glucono-1,5-lactone 6-phosphate. beta-D-Glucose 6-phosphate + NADP+ <=> D-Glucono-1,5-lactone 6-phosphate + NADPH + H+ (R02736, EC 1.1.1.363, 1.1.1.49). Catalysed by glucose-6-phosphate 1-dehydrogenase: BA939_11865.
D-Glucono-1,5-lactone 6-phosphate <=> 6-Phospho-D-gluconate. D-Glucono-1,5-lactone 6-phosphate + H2O <=> 6-Phospho-D-gluconate (R02035, EC 3.1.1.31). Catalysed by 6-phosphogluconolactonase: BA939_11860.
6-Phospho-D-gluconate <=> D-Ribulose 5-phosphate. 6-Phospho-D-gluconate + NADP+ <=> D-Ribulose 5-phosphate + CO2 + NADPH + H+ (R01528, EC 1.1.1.44). Catalysed by 6-phosphogluconate dehydrogenase: BA939_01890.
6-Phospho-D-gluconate <=> D-Ribulose 5-phosphate. 6-Phospho-D-gluconate + NAD+ <=> D-Ribulose 5-phosphate + CO2 + NADH + H+ (R10221, EC 1.1.1.343). Catalysed by 6-phosphogluconate dehydrogenase: BA939_01890.
beta-D-Glucose 6-phosphate <=> D-Glucono-1,5-lactone 6-phosphate. beta-D-Glucose 6-phosphate + NAD+ <=> D-Glucono-1,5-lactone 6-phosphate + NADH + H+ (R10907, EC 1.1.1.363). Catalysed by glucose-6-phosphate 1-dehydrogenase: BA939_11865.
alpha-D-Glucose 6-phosphate <=> beta-D-Fructose 6-phosphate (R02740, EC 5.3.1.9). Catalysed by glucose-6-phosphate isomerase: BA939_10695.
alpha-D-Glucose 6-phosphate <=> D-Fructose 6-phosphate (R13199, EC 5.3.1.9). Catalysed by glucose-6-phosphate isomerase: BA939_10695.
D-Glucose 1-phosphate <=> D-Glucose 6-phosphate (R08639, EC 5.4.2.2). Catalysed by phosphoglucomutase: BA939_20725.
D-Glucose 6-phosphate <=> D-Glucose. ATP + D-Glucose <=> ADP + D-Glucose 6-phosphate (R00299, EC 2.7.1.2). Catalysed by glucokinase: BA939_09645.
D-Glucono-1,5-lactone <=> D-Gluconic acid. D-Glucono-1,5-lactone + H2O <=> D-Gluconic acid (R01519, EC 3.1.1.17). Catalysed by gluconolactonase: BA939_20940.
D-Gluconic acid <=> 6-Phospho-D-gluconate. ATP + D-Gluconic acid <=> ADP + 6-Phospho-D-gluconate (R01737, EC 2.7.1.12). Catalysed by gluconokinase: BA939_09695.
D-Glucose <=> D-Glucono-1,5-lactone. D-Glucose + Ubiquinone <=> D-Glucono-1,5-lactone + Ubiquinol (R06620, EC 1.1.5.2). Catalysed by quinoprotein glucose dehydrogenase: BA939_20435.
D-Glucose 6-phosphate <=> D-Fructose 6-phosphate (R00771, EC 5.3.1.9). Catalysed by glucose-6-phosphate isomerase: BA939_10695.
1D-myo-Inositol 3-phosphate <=> myo-Inositol. 1D-myo-Inositol 3-phosphate + H2O <=> myo-Inositol + Orthophosphate (R01187, EC 3.1.3.25). Catalysed by myo-inositol-1(or 4)-monophosphatase: BA939_12415, BA939_17215, BA939_19080, BA939_19130, BA939_23275.
myo-Inositol <=> 2,4,6/3,5-Pentahydroxycyclohexanone. myo-Inositol + NAD+ <=> 2,4,6/3,5-Pentahydroxycyclohexanone + NADH + H+ (R01183, EC 1.1.1.18). Catalysed by myo-inositol 2-dehydrogenase / D-chiro-inositol 1-dehydrogenase: BA939_21025, BA939_26015.
Starch <=> D-Glucose 1-phosphate. Starch + Orthophosphate <=> Amylose + D-Glucose 1-phosphate (R02111, EC 2.4.1.1). Catalysed by glycogen phosphorylase: BA939_20705.
Starch <=> Maltose + Dextrin. Starch <=> Dextrin + Maltose (R02112, EC 3.2.1.1). Catalysed by alpha-amylase: BA939_21740.
Maltodextrin <=> Maltose. Maltodextrin + H2O <=> Maltose (R11262, EC 3.2.1.1). Catalysed by alpha-amylase: BA939_21740.
L-Homoserine <=> O-Succinyl-L-homoserine. Succinyl-CoA + L-Homoserine <=> CoA + O-Succinyl-L-homoserine (R01777, EC 2.3.1.46). Catalysed by homoserine O-succinyltransferase/O-acetyltransferase: BA939_08175.
Succinate <=> Succinyl-CoA. ATP + Succinate + CoA <=> ADP + Orthophosphate + Succinyl-CoA (R00405, EC 6.2.1.5). Catalysed by succinyl-CoA synthetase alpha subunit: BA939_07780; succinyl-CoA synthetase beta subunit: BA939_07785.
Succinate <=> Fumarate. Quinone + Succinate <=> Hydroquinone + Fumarate (R02164, EC 1.3.5.1). Catalysed by succinate dehydrogenase flavoprotein subunit: BA939_07810; succinate dehydrogenase iron-sulfur subunit: BA939_07805; succinate dehydrogenase cytochrome b subunit: BA939_07820; succinate dehydrogenase membrane anchor subunit: BA939_07815.
Succinate <=> Succinyl-CoA. Succinyl-CoA + Acetate <=> Acetyl-CoA + Succinate (R10343, EC 2.8.3.18). Catalysed by succinyl-CoA:acetate CoA-transferase: BA939_10650.
L-Threonine <=> Glycine. L-Threonine <=> Glycine + Acetaldehyde (R00751, EC 4.1.2.48). Catalysed by threonine aldolase: BA939_23095.
L-Threonine <=> 2-Oxobutanoate. L-Threonine <=> 2-Oxobutanoate + Ammonia (R00996, EC 4.3.1.19). Catalysed by threonine dehydratase: BA939_00850, BA939_08250, BA939_21225.
Penicillin <=> Penicilloic acid. Penicillin + H2O <=> Penicilloic acid (R06363, EC 3.5.2.6). Catalysed by beta-lactamase class A: BA939_18850.
Fe-coproporphyrin III <=> Coproporphyrin III. Fe-coproporphyrin III + 2 H+ <=> Coproporphyrin III + Fe2+ (R11329, EC 4.99.1.9). Catalysed by protoporphyrin/coproporphyrin ferrochelatase: BA939_23160.
Aminofructose 6-phosphate <=> Iminoerythrose 4-phosphate. Aminofructose 6-phosphate + D-Ribose 5-phosphate <=> Iminoerythrose 4-phosphate + Sedoheptulose 7-phosphate (R06590, EC 2.2.1.1). Catalysed by transketolase: BA939_23340.
AMP <=> ADP. ATP + AMP <=> 2 ADP (R00127, EC 2.7.4.3). Catalysed by adenylate kinase: BA939_04245.
IMP <=> 1-(5'-Phosphoribosyl)-5-formamido-4-imidazolecarboxamide. IMP + H2O <=> 1-(5'-Phosphoribosyl)-5-formamido-4-imidazolecarboxamide (R01127, EC 3.5.4.10). Catalysed by phosphoribosylaminoimidazolecarboxamide formyltransferase / IMP cyclohydrolase: BA939_08685.
IMP <=> Xanthosine 5'-phosphate. IMP + NAD+ + H2O <=> Xanthosine 5'-phosphate + NADH + H+ (R01130, EC 1.1.1.205). Catalysed by IMP dehydrogenase: BA939_12050.
Xanthosine 5'-phosphate <=> Xanthine. Xanthosine 5'-phosphate + Diphosphate <=> Xanthine + 5-Phospho-alpha-D-ribose 1-diphosphate (R02142, EC 2.4.2.22, 2.4.2.8). Catalysed by hypoxanthine phosphoribosyltransferase: BA939_24070; xanthine phosphoribosyltransferase: BA939_03335.
Xanthosine 5'-phosphate <=> Xanthosine. Xanthosine 5'-phosphate + H2O <=> Xanthosine + Orthophosphate (R02719, EC 3.1.3.5). Catalysed by 5'/3'-nucleotidase: BA939_03120; 5'-nucleotidase / UDP-sugar diphosphatase: BA939_23165.
Xanthosine <=> Xanthine. Xanthosine + Orthophosphate <=> Xanthine + alpha-D-Ribose 1-phosphate (R02297, EC 2.4.2.1). Catalysed by purine-nucleoside phosphorylase: BA939_09395.
L-Asparagine <=> L-Aspartate. L-Asparagine + H2O <=> L-Aspartate + Ammonia (R00485, EC 3.5.1.1). Catalysed by L-asparaginase: BA939_23060; L-asparaginase / beta-aspartyl-peptidase: BA939_15545, BA939_18875.
Sulfate <=> Adenylyl sulfate. ATP + Sulfate <=> Diphosphate + Adenylyl sulfate (R00529, EC 2.7.7.4). Catalysed by sulfate adenylyltransferase subunit 1: BA939_13290; sulfate adenylyltransferase subunit 2: BA939_13295.
N-Acetylornithine <=> L-Ornithine. N-Acetylornithine + H2O <=> Acetate + L-Ornithine (R00669, EC 3.5.1.16). Catalysed by acetylornithine deacetylase: BA939_19045.
Ethanol <=> Acetaldehyde. Ethanol + NADP+ <=> Acetaldehyde + NADPH + H+ (R00746, EC 1.1.1.2). Catalysed by alcohol dehydrogenase (NADP+): BA939_02480, BA939_04635.
Ethanol <=> Acetaldehyde. Ethanol + NAD+ <=> Acetaldehyde + NADH + H+ (R00754, EC 1.1.1.1). Catalysed by S-(hydroxymethyl)glutathione dehydrogenase / alcohol dehydrogenase: BA939_02975; alcohol dehydrogenase, propanol-preferring: BA939_05195, BA939_12060; alcohol / (R,R)-butanediol / aldehyde dehydrogenase: BA939_14880.
5-Phosphoribosylamine <=> 5-Phospho-alpha-D-ribose 1-diphosphate. 5-Phosphoribosylamine + Diphosphate + L-Glutamate <=> L-Glutamine + 5-Phospho-alpha-D-ribose 1-diphosphate + H2O (R01072, EC 2.4.2.14). Catalysed by amidophosphoribosyltransferase: BA939_00260.
L-Leucine <=> 4-Methyl-2-oxopentanoate. L-Leucine + 2-Oxoglutarate <=> 4-Methyl-2-oxopentanoate + L-Glutamate (R01090, EC 2.6.1.42). Catalysed by branched-chain amino acid aminotransferase: BA939_13565.
Butanoyl-CoA <=> Crotonoyl-CoA. Butanoyl-CoA + FAD <=> FADH2 + Crotonoyl-CoA (R01175, EC 1.3.8.1, 1.3.8.7). Catalysed by butyryl-CoA dehydrogenase: BA939_24655; acyl-CoA dehydrogenase: BA939_07465.
alpha-D-Glucose <=> beta-D-Glucose (R01602, EC 5.1.3.3). Catalysed by aldose 1-epimerase: BA939_08180, BA939_17250, BA939_20685.
beta-D-Glucose <=> beta-D-Glucose 6-phosphate. ATP + beta-D-Glucose <=> ADP + beta-D-Glucose 6-phosphate (R01600, EC 2.7.1.2). Catalysed by glucokinase: BA939_09645.
Apo-[acyl-carrier protein] <=> Acyl-carrier protein. CoA + Apo-[acyl-carrier protein] <=> Adenosine 3',5'-bisphosphate + Acyl-carrier protein (R01625, EC 2.7.8.7). Catalysed by holo-[acyl-carrier protein] synthase: BA939_00050; enterobactin synthetase component D / holo-[acyl-carrier protein] synthase: BA939_25265.
alpha-D-Glucose <=> alpha-D-Glucose 6-phosphate. ATP + alpha-D-Glucose <=> ADP + alpha-D-Glucose 6-phosphate (R01786, EC 2.7.1.2). Catalysed by glucokinase: BA939_09645.
(S)-3-Hydroxybutanoyl-CoA <=> Acetoacetyl-CoA. (S)-3-Hydroxybutanoyl-CoA + NAD+ <=> Acetoacetyl-CoA + NADH + H+ (R01975, EC 1.1.1.35). Catalysed by 3-hydroxyacyl-CoA dehydrogenase / enoyl-CoA hydratase / 3-hydroxybutyryl-CoA epimerase: BA939_11090.
N-Acetylornithine <=> N-Acetyl-L-glutamate 5-semialdehyde. N-Acetylornithine + 2-Oxoglutarate <=> N-Acetyl-L-glutamate 5-semialdehyde + L-Glutamate (R02283, EC 2.6.1.11). Catalysed by acetylornithine/N-succinyldiaminopimelate aminotransferase: BA939_10805.
Prunasin <=> Mandelonitrile. Prunasin + H2O <=> Mandelonitrile + D-Glucose (R02558, EC 3.2.1.21). Catalysed by beta-glucosidase: BA939_25675.
(R,R)-Butane-2,3-diol <=> (R)-Acetoin. (R,R)-Butane-2,3-diol + NAD+ <=> (R)-Acetoin + NADH + H+ (R02946, EC 1.1.1.4). Catalysed by alcohol / (R,R)-butanediol / aldehyde dehydrogenase: BA939_14880.
Prunasin <=> Amygdalin. Prunasin + D-Glucose <=> Amygdalin + H2O (R02985, EC 3.2.1.21). Catalysed by beta-glucosidase: BA939_25675.
(S)-3-Hydroxybutanoyl-CoA <=> Crotonoyl-CoA. (S)-3-Hydroxybutanoyl-CoA <=> Crotonoyl-CoA + H2O (R03026, EC 4.2.1.17). Catalysed by enoyl-CoA hydratase: BA939_10290; 3-hydroxyacyl-CoA dehydrogenase / enoyl-CoA hydratase / 3-hydroxybutyryl-CoA epimerase: BA939_11090.
(S)-2-Methylbutanoyl-CoA <=> 2-Methylbut-2-enoyl-CoA. (S)-2-Methylbutanoyl-CoA + Acceptor <=> 2-Methylbut-2-enoyl-CoA + Reduced acceptor (R03172, EC 1.3.8.1, 1.3.8.7). Catalysed by butyryl-CoA dehydrogenase: BA939_24655; acyl-CoA dehydrogenase: BA939_07465.
Links (S)-2-Methylbutanoyl-CoA and CoA. (S)-2-Methylbutanoyl-CoA + Enzyme N6-(dihydrolipoyl)lysine <=> CoA + [Dihydrolipoyllysine-residue (2-methylpropanoyl)transferase] S-(2-methylbutanoyl)dihydrolipoyllysine (R03174, EC 2.3.1.168). Catalysed by 2-oxoisovalerate dehydrogenase E2 component (dihydrolipoyl transacylase): BA939_24670.
5-Phosphoribosylamine <=> 5'-Phosphoribosylglycinamide. ATP + 5-Phosphoribosylamine + Glycine <=> ADP + Orthophosphate + 5'-Phosphoribosylglycinamide (R04144, EC 6.3.4.13). Catalysed by phosphoribosylamine---glycine ligase: BA939_12165.
5'-Phosphoribosylglycinamide <=> 5'-Phosphoribosyl-N-formylglycinamide. 10-Formyltetrahydrofolate + 5'-Phosphoribosylglycinamide <=> Tetrahydrofolate + 5'-Phosphoribosyl-N-formylglycinamide (R04325, EC 2.1.2.2). Catalysed by phosphoribosylglycinamide formyltransferase 1: BA939_00575.
5'-Phosphoribosyl-N-formylglycinamide <=> 2-(Formamido)-N1-(5'-phosphoribosyl)acetamidine. ATP + 5'-Phosphoribosyl-N-formylglycinamide + L-Glutamine + H2O <=> ADP + Orthophosphate + 2-(Formamido)-N1-(5'-phosphoribosyl)acetamidine + L-Glutamate (R04463, EC 6.3.5.3). Catalysed by phosphoribosylformylglycinamidine synthase subunit PurS: BA939_03885; phosphoribosylformylglycinamidine synthase subunit PurQ / glutaminase: BA939_03890; phosphoribosylformylglycinamidine synthase subunit PurL: BA939_03915.
2-(Formamido)-N1-(5'-phosphoribosyl)acetamidine <=> Aminoimidazole ribotide. ATP + 2-(Formamido)-N1-(5'-phosphoribosyl)acetamidine <=> ADP + Orthophosphate + Aminoimidazole ribotide (R04208, EC 6.3.3.1). Catalysed by phosphoribosylformylglycinamidine cyclo-ligase: BA939_00580.
Aminoimidazole ribotide <=> 5-Carboxyamino-1-(5-phospho-D-ribosyl)imidazole. ATP + Aminoimidazole ribotide + HCO3- <=> ADP + Orthophosphate + 5-Carboxyamino-1-(5-phospho-D-ribosyl)imidazole (R07404, EC 6.3.4.18). Catalysed by 5-(carboxyamino)imidazole ribonucleotide synthase: BA939_23240.
5-Carboxyamino-1-(5-phospho-D-ribosyl)imidazole <=> 1-(5-Phospho-D-ribosyl)-5-amino-4-imidazolecarboxylate (R07405, EC 5.4.99.18). Catalysed by 5-(carboxyamino)imidazole ribonucleotide mutase: BA939_23245.
1-(5-Phospho-D-ribosyl)-5-amino-4-imidazolecarboxylate <=> 1-(5'-Phosphoribosyl)-5-amino-4-(N-succinocarboxamide)-imidazole. ATP + 1-(5-Phospho-D-ribosyl)-5-amino-4-imidazolecarboxylate + L-Aspartate <=> ADP + Orthophosphate + 1-(5'-Phosphoribosyl)-5-amino-4-(N-succinocarboxamide)-imidazole (R04591, EC 6.3.2.6). Catalysed by phosphoribosylaminoimidazole-succinocarboxamide synthase: BA939_03880, BA939_07355.
1-(5'-Phosphoribosyl)-5-amino-4-(N-succinocarboxamide)-imidazole <=> 1-(5'-Phosphoribosyl)-5-amino-4-imidazolecarboxamide. 1-(5'-Phosphoribosyl)-5-amino-4-(N-succinocarboxamide)-imidazole <=> Fumarate + 1-(5'-Phosphoribosyl)-5-amino-4-imidazolecarboxamide (R04559, EC 4.3.2.2). Catalysed by adenylosuccinate lyase: BA939_03870.
1-(5'-Phosphoribosyl)-5-amino-4-imidazolecarboxamide <=> 1-(5'-Phosphoribosyl)-5-formamido-4-imidazolecarboxamide. 10-Formyltetrahydrofolate + 1-(5'-Phosphoribosyl)-5-amino-4-imidazolecarboxamide <=> Tetrahydrofolate + 1-(5'-Phosphoribosyl)-5-formamido-4-imidazolecarboxamide (R04560, EC 2.1.2.3). Catalysed by phosphoribosylaminoimidazolecarboxamide formyltransferase / IMP cyclohydrolase: BA939_08685.
(2S,3S)-3-Hydroxy-2-methylbutanoyl-CoA <=> 2-Methylacetoacetyl-CoA. (2S,3S)-3-Hydroxy-2-methylbutanoyl-CoA + NAD+ <=> 2-Methylacetoacetyl-CoA + NADH + H+ (R04203, EC 1.1.1.35). Catalysed by 3-hydroxyacyl-CoA dehydrogenase / enoyl-CoA hydratase / 3-hydroxybutyryl-CoA epimerase: BA939_11090.
(2S,3S)-3-Hydroxy-2-methylbutanoyl-CoA <=> 2-Methylbut-2-enoyl-CoA. (2S,3S)-3-Hydroxy-2-methylbutanoyl-CoA <=> 2-Methylbut-2-enoyl-CoA + H2O (R04204, EC 4.2.1.17). Catalysed by enoyl-CoA hydratase: BA939_10290; 3-hydroxyacyl-CoA dehydrogenase / enoyl-CoA hydratase / 3-hydroxybutyryl-CoA epimerase: BA939_11090.
2-Octaprenyl-6-methoxy-1,4-benzoquinone <=> 2-Octaprenyl-3-methyl-6-methoxy-1,4-benzoquinone. 2-Octaprenyl-6-methoxy-1,4-benzoquinone + S-Adenosyl-L-methionine <=> 2-Octaprenyl-3-methyl-6-methoxy-1,4-benzoquinone + S-Adenosyl-L-homocysteine (R04990). Catalysed by demethylmenaquinone methyltransferase / 2-methoxy-6-polyprenyl-1,4-benzoquinol methylase: BA939_10280.
2-Octaprenyl-3-methyl-5-hydroxy-6-methoxy-1,4-benzoquinone <=> Ubiquinone-8. 2-Octaprenyl-3-methyl-5-hydroxy-6-methoxy-1,4-benzoquinone + S-Adenosyl-L-methionine <=> Ubiquinone-8 + S-Adenosyl-L-homocysteine (R05614, EC 2.1.1.64). Catalysed by 2-polyprenyl-6-hydroxyphenyl methylase / 3-demethylubiquinone-9 3-methyltransferase: BA939_24500.
dTDP-6-deoxy-beta-L-talose <=> dTDP-L-rhamnose (R10279, EC 5.1.3.25). Catalysed by dTDP-L-rhamnose 4-epimerase: BA939_16955.
Very-long-chain acyl-CoA <=> Very-long-chain alpha-carboxyacyl-CoA. ATP + Very-long-chain acyl-CoA + HCO3- <=> ADP + Orthophosphate + Very-long-chain alpha-carboxyacyl-CoA (R13256, EC 6.4.1.-). Catalysed by acetyl-CoA/propionyl-CoA/long-chain acyl-CoA carboxylase, biotin carboxylase, biotin carboxyl carrier protein: BA939_21735.
UDP-glucose <=> D-Glucose 1-phosphate. UTP + D-Glucose 1-phosphate <=> Diphosphate + UDP-glucose (R00289, EC 2.7.7.9). Catalysed by UTP--glucose-1-phosphate uridylyltransferase: BA939_20840, BA939_23130.
D-Fructose <=> D-Fructose 6-phosphate. ATP + D-Fructose <=> ADP + D-Fructose 6-phosphate (R00760, EC 2.7.1.4). Catalysed by fructokinase: BA939_10675.
Sucrose <=> D-Fructose. Sucrose + H2O <=> D-Fructose + D-Glucose (R00801, EC 3.2.1.20, 3.2.1.26). Catalysed by alpha-glucosidase: BA939_05900, BA939_11835; beta-fructofuranosidase: BA939_13925.
(S)-3-Methyl-2-oxopentanoic acid + Enzyme N6-(lipoyl)lysine <=> [Dihydrolipoyllysine-residue (2-methylpropanoyl)transferase] S-(2-methylbutanoyl)dihydrolipoyllysine + CO2 (R04225, EC 1.2.4.4). Catalysed by 2-oxoisovalerate dehydrogenase E1 component subunit alpha: BA939_24660; 2-oxoisovalerate dehydrogenase E1 component subunit beta: BA939_24665.
Prephytoene diphosphate <=> all-trans-Phytoene + Diphosphate (R07270, EC 2.5.1.32). Catalysed by 15-cis-phytoene synthase: BA939_02495.
Enzyme N6-(dihydrolipoyl)lysine + NAD+ <=> Enzyme N6-(lipoyl)lysine + NADH + H+ (R07618, EC 1.8.1.4). Catalysed by dihydrolipoyl dehydrogenase: BA939_01775, BA939_07755.

Other genes on the map
BA939_12945: pyruvate, phosphate dikinase [K01006; EC 2.7.9.1]
BA939_00765: phosphate acyltransferase [K03621; EC 2.3.1.274]
BA939_19695: hypothetical protein [K24843]

This pathway is Biosynthesis of secondary metabolites - Rhizobium sp. S41.
KEGG pathway rhv01110

Modules complete in this genome
Valine/isoleucine biosynthesis, pyruvate => valine / 2-oxobutanoate => isoleucine (M00019)
Cysteine biosynthesis, serine => cysteine (M00021)
Shikimate pathway, phosphoenolpyruvate + erythrose-4P => chorismate (M00022)
Tryptophan biosynthesis, chorismate => tryptophan (M00023)
Histidine biosynthesis, PRPP => histidine (M00026)
Glyoxylate cycle (M00012)
Threonine biosynthesis, aspartate => homoserine => threonine (M00018)
Leucine biosynthesis, 2-oxoisovalerate => 2-oxoisocaproate (M00432)
dTDP-L-Rha biosynthesis, Glc-1P => dTDP-L-Rha (M00793)
